One subsystem of Path2Models BMID000000142413, a genome-scale metabolic model of Corynebacterium pseudotuberculosis CIP 52.97: 2 reactions and 2 genes.
The model assigns no subsystems; reactions are grouped by the KEGG pathway of their KEGG reaction, so a group may be only a fragment of its pathway. Arrows are two-way because the pipeline did not curate directions.

reaction | equation | compartment | EC | gene rule | PMID
3-Hydroxypropionyl-CoA hydro-lyase | H2O + acryloyl-CoA(4-) ⇌ 3-hydroxypropanoyl-CoA(4-) | intracellular | 4.2.1.116, 4.2.1.17 | CpCIP5297_0622 | -
(R)-Pantoate:beta-alanine ligase (AMP-forming) | H(+) + diphosphate(3-) + AMP + (R)-pantothenate ⇌ beta-alanine zwitterion + ATP + (R)-pantoate | intracellular | 6.3.2.1 | CpCIP5297_1803 | -

Genes: CpCIP5297_0622, CpCIP5297_1803

Subsystem: beta-Alanine metabolism